One subsystem of EMBL GEMs Agrobacterium rhizogenes OK036, a genome-scale metabolic model of Agrobacterium rhizogenes OK036: 3 reactions and 1 gene.
The model file names no subsystems; reactions are grouped by the subsystem or pathway that their identifiers have in BiGG, VMH, KEGG or MetaCyc, so a group may be only a fragment of its pathway.

1. Galactose 1 phosphate uridylyltransferase, EC 2.7.7.64
   Alpha-D-Galactose 1-phosphate + H+ + UTP ⇌ Diphosphate + UDPgalactose  (cytosol)

2. Beta-glucuronidase (tryptophanyl)
   H2O + Tryptophanyl-beta-D-glucuronide → D-Glucuronate + H+ + L-Tryptophan  (cytosol)
   Genes: WP_034478243.1

3. Glucuronosyltransferase (tryptophanyl)
   L-Tryptophan + UDP-D-glucuronate ⇌ UDP + Tryptophanyl-beta-D-glucuronide  (cytosol)

Subsystem: Galactose metabolism